SRR9205980.asm1 (Gibbons-Lab/2021_microbiome_course_data): Membrane Lipid Metabolism
Organism: an organism or community that the file does not name
13 reactions and 9 genes.
The model file names no subsystems; reactions are grouped by the subsystem or pathway that their identifiers have in BiGG, VMH, KEGG or MetaCyc, so a group may be only a fragment of its pathway.

1. Acetyl-CoA carboxylase, EC 6.4.1.2
   Acetyl-CoA + ATP + Bicarbonate → ADP + H+ + Malonyl CoA + Phosphate  (cytosol)
   Genes: k141_37_102 or k141_37_104 or k141_37_39 or (k141_37_102 and k141_48_406)
   Rhea 11308, 11309; KEGG R00742; MetaNetX MNXR95219

2. Malonyl-CoA-ACP transacylase, EC 2.3.1.-, 2.3.1.0, 2.3.1.39, 2.3.1.85, 2.3.1.86
   Acyl carrier protein + Malonyl CoA ⇌ CoA + Malonyl-[acyl-carrier protein]  (cytosol)
   Genes: k141_31_164 or (k141_14_9 and k141_31_164)
   KEGG R01626; MetaNetX MNXR101421

3. Acyl-CoA dehydrogenase (hexanoyl-CoA), EC 1.3.99.3
   FAD + Hexanoyl-CoA (n-C6:0CoA) ⇌ FADH2 + Trans-Hex-2-enoyl-CoA  (cytosol)
   Genes: k141_37_154
   MetaNetX MNXR95303

4. Acyl-CoA dehydrogenase (octanoyl-CoA), EC 1.3.3.6, 1.3.8.7, 1.3.8.8, 1.3.99.-, 1.3.99.3
   FAD + Octanoyl-CoA (n-C8:0CoA) ⇌ FADH2 + Trans-Oct-2-enoyl-CoA  (cytosol)
   Genes: k141_37_154
   Rhea 30943, 30944; KEGG R03777; MetaNetX MNXR95304

5. Acyl-CoA dehydrogenase (decanoyl-CoA), EC 1.3.99.3
   Decanoyl-CoA (n-C10:0CoA) + FAD ⇌ Trans-Dec-2-enoyl-CoA + FADH2  (cytosol)
   Genes: k141_37_154
   MetaNetX MNXR95298

6. Acyl-CoA dehydrogenase (dodecanoyl-CoA), EC 1.3.3.6, 1.3.8.7, 1.3.8.8, 1.3.99.-, 1.3.99.3
   Dodecanoyl-CoA (n-C12:0CoA) + FAD ⇌ Trans-Dodec-2-enoyl-CoA + FADH2  (cytosol)
   Genes: k141_37_154
   Rhea 31039, 31040; KEGG R03857; MetaNetX MNXR95299

7. Acyl-CoA dehydrogenase (tetradecanoyl-CoA), EC 1.3.3.6, 1.3.8.7, 1.3.8.8, 1.3.8.9, 1.3.99.-, 1.3.99.3
   FAD + Tetradecanoyl-CoA (n-C14:0CoA) ⇌ FADH2 + Trans-Tetradec-2-enoyl-CoA  (cytosol)
   Genes: k141_37_154
   Rhea 28358, 28359; KEGG R03990; MetaNetX MNXR95300

8. 3-cis-2-trans-enoyl-CoA isomerase, EC 5.3.3.8
   Tetradecenoyl-CoA (n-C14:1CoA) ⇌ Trans-Tetradec-2-enoyl-CoA  (cytosol)
   MetaNetX MNXR96940

9. Acyl-CoA dehydrogenase (hexadecanoyl-CoA), EC 1.3.3.6, 1.3.8.7, 1.3.8.8, 1.3.8.9, 1.3.99.-, 1.3.99.3
   FAD + Palmitoyl-CoA (n-C16:0CoA) ⇌ FADH2 + Trans-Hexadec-2-enoyl-CoA  (cytosol)
   Genes: k141_37_154
   Rhea 30747, 30748; KEGG R01279; MetaNetX MNXR95301

10. Acyl-CoA dehydrogenase (octadecanoyl-CoA)
   FAD + Stearoyl-CoA (n-C18:0CoA) ⇌ FADH2 + Trans-Octadec-2-enoyl-CoA  (cytosol)
   Genes: k141_37_154
   Rhea 40843, 40844; MetaNetX MNXR95317

11. Acetyl-CoA C-acyltransferase (butanoyl-CoA) (r), EC 2.3.1.16, 2.3.1.9
   Acetyl-CoA + Butanoyl-CoA ⇌ 3-Oxohexanoyl-CoA + CoA  (cytosol)
   Rhea 31111, 31112; KEGG R01177; MetaNetX MNXR95196

12. Acyl-CoA dehydrogenase (butanoyl-CoA), EC 1.3.3.6, 1.3.8.1, 1.3.8.7, 1.3.99.-, 1.3.99.3
   Butanoyl-CoA + FAD → Crotonoyl-CoA + FADH2  (cytosol)
   Genes: k141_37_154
   Rhea 24004, 24005; KEGG R01175; MetaNetX MNXR95302

13. Acyl-CoA dehydrogenase (butanoyl-CoA)
   Crotonoyl-CoA + FADH2 → Butanoyl-CoA + FAD  (cytosol)
   Genes: k141_37_154 or k141_37_155 or k141_37_156

Genes: k141_37_102, k141_37_104, k141_37_39, k141_48_406, k141_37_154, k141_37_155, k141_37_156, k141_31_164, k141_14_9